Transport, Outer Membrane Porin in an organism or community that the file does not name
Subsystem of E. coli iJR904 (bioasp/meneco-pp), a genome-scale metabolic model of an organism or community that the file does not name. It holds 155 reactions.
The model file names no subsystems; reactions are grouped by the subsystem or pathway that their identifiers have in BiGG, VMH, KEGG or MetaCyc, so a group may be only a fragment of its pathway.

1. (S)-Propane-1,2-diol transport via diffusion (extracellular to periplasm) (12PPDStex)
   (S)-Propane-1,2-diol [extraorganism] <=> (S)-Propane-1,2-diol [periplasm]

2. 23cGMP transport via diffusion (extracellular to periplasm) (23CGMPtex)
   2',3'-Cyclic GMP [extraorganism] <=> 2',3'-Cyclic GMP [periplasm]

3. 23cUMP transport via diffusion (extracellular to periplasm) (23CUMPtex)
   2',3'-Cyclic UMP [extraorganism] <=> 2',3'-Cyclic UMP [periplasm]

4. 2,3-diaminopropionate transport via diffusion (23DAPPAtex)
   2,3-diaminopropionate [extraorganism] <=> 2,3-diaminopropionate [periplasm]

5. Meso-2,6-Diaminoheptanedioate transport via diffusion (extracellular to periplasm) (26DAHtex)
   Meso-2,6-Diaminoheptanedioate [extraorganism] <=> Meso-2,6-Diaminoheptanedioate [periplasm]

6. 3CMP transport via diffusion (extracellular to periplasm) (3CMPtex)
   3 CMP C9H12N3O8P [extraorganism] <=> 3 CMP C9H12N3O8P [periplasm]

7. 3GMP transport via diffusion (extracellular to periplasm) (3GMPtex)
   Guanosine 3 phosphate C10H12N5O8P [extraorganism] <=> Guanosine 3 phosphate C10H12N5O8P [periplasm]

8. LalaDgluMdap (tripeptide) transport via diffusion (extracellular to periplasm) (3PEPTtex)
   L-alanine-D-glutamate-meso-2,6-diaminoheptanedioate [extraorganism] <=> L-alanine-D-glutamate-meso-2,6-diaminoheptanedioate [periplasm]

9. 3UMP transport via diffusion (extracellular to periplasm) (3UMPtex)
   3 UMP C9H11N2O9P [extraorganism] <=> 3 UMP C9H11N2O9P [periplasm]

10. 4-hydroxyphenylacetaldehyde transport via diffusion (extracellular to periplasm) (4HOXPACDtex)
   4-Hydroxyphenylacetaldehyde [extraorganism] <=> 4-Hydroxyphenylacetaldehyde [periplasm]

11. 5-Dehydro-D-gluconate transport via diffusion (extracellular to periplasm) (5DGLCNtex)
   5-Dehydro-D-gluconate [extraorganism] <=> 5-Dehydro-D-gluconate [periplasm]

12. Acetoacetate transport via diffusion (extracellular to periplasm) (ACACtex)
   Acetoacetate [extraorganism] <=> Acetoacetate [periplasm]

13. Acetaldehyde transport via diffusion (extracellular to periplasm) (ACALDtex)
   Acetaldehyde [extraorganism] <=> Acetaldehyde [periplasm]

14. N-acetyl-D-galactosamine transport via diffusion (extracellular to periplasm) (ACGALtex)
   N-Acetyl-D-galactosamine [extraorganism] <=> N-Acetyl-D-galactosamine [periplasm]

15. N-acetyl-D-glucosamine 1-phosphate transport via diffusion (extracellular to periplasm) (ACGAM1Ptex)
   N-Acetyl-D-glucosamine 1-phosphate [extraorganism] <=> N-Acetyl-D-glucosamine 1-phosphate [periplasm]

16. N-acetyl-D-mannosamine transport via diffusion (extracellular to periplasm) (ACMANAtex)
   N-Acetyl-D-mannosamine [extraorganism] <=> N-Acetyl-D-mannosamine [periplasm]

17. Acetate transport via diffusion (extracellular to periplasm) (ACtex)
   Acetate [extraorganism] <=> Acetate [periplasm]

18. Alpha-ketoglutarate transport via diffusion (extracellular to periplasm) (AKGtex)
   2-Oxoglutarate [extraorganism] <=> 2-Oxoglutarate [periplasm]

19. Allose transport via diffusion (extracellular to periplasm) (ALLtex)
   all-D [extraorganism] <=> all-D [periplasm]

20. GlcNAc-anhMurNAc transport via diffusion (extracellular to periplasm) (ANHGMtex)
   N-Acetyl-D-glucosamine(anhydrous)N-Acetylmuramic acid [extraorganism] <=> N-Acetyl-D-glucosamine(anhydrous)N-Acetylmuramic acid [periplasm]

21. L-arginine transport via diffusion (extracellular to periplasm) (ARGtex)
   arg-L [extraorganism] <=> arg-L [periplasm]

22. L-ascorbate transport via diffusion (extracellular to periplasm) (ASCBtex)
   ascb-L [extraorganism] <=> ascb-L [periplasm]

23. L-asparagine transport via diffusion (extracellular to periplasm) (ASNtex)
   asn-L [extraorganism] <=> asn-L [periplasm]

24. Arsenite transport via diffusion (extracellular to periplasm) (ASO3tex)
   Arsenite [extraorganism] <=> Arsenite [periplasm]

25. L-aspartate transport via diffusion (extracellular to periplasm) (ASPtex)
   asp-L [extraorganism] <=> asp-L [periplasm]

26. Butanesulfonate transport via diffusion (extracellular to periplasm) (BUTSO3tex)
   Butanesulfonate [extraorganism] <=> Butanesulfonate [periplasm]

27. Butyrate transport via diffusion (extracellular to periplasm) (BUTtex)
   Butyrate (n-C4:0) [extraorganism] <=> Butyrate (n-C4:0) [periplasm]

28. Choline transport via diffusion (extracellular to periplasm) (CHLtex)
   Choline C5H14NO [extraorganism] <=> Choline C5H14NO [periplasm]

29. Chloride (Cl-1) transport via diffusion (extracellular to periplasm) (CLtex)
   Chloride [extraorganism] <=> Chloride [periplasm]

30. CMP transport via diffusion (extracellular to periplasm) (CMPtex)
   CMP C9H12N3O8P [extraorganism] <=> CMP C9H12N3O8P [periplasm]

31. CO2 transport via diffusion (extracellular to periplasm) (CO2tex)
   CO2 [extraorganism] <=> CO2 [periplasm]

32. Cobalt (Co+2) transport via diffusion (extracellular to periplasm) (COBALT2tex)
   Co2+ [extraorganism] <=> Co2+ [periplasm]

33. Cytosine transport via diffusion (extracellular to periplasm) (CSNtex)
   Cytosine [extraorganism] <=> Cytosine [periplasm]

34. Copper (Cu+2) transport via diffusion (extracellular to periplasm) (CU2tex)
   Copper [extraorganism] <=> Copper [periplasm]

35. Copper (Cu+1) transport via diffusion (extracellular to periplasm) (CUtex)
   Cu+ [extraorganism] <=> Cu+ [periplasm]

36. Cyanide transport via diffusion (extracellular to periplasm) (CYANtex)
   Hydrogen cyanide [extraorganism] <=> Hydrogen cyanide [periplasm]

37. Cyanate transport via diffusion (extracellular to periplasm) (CYNTtex)
   Cyanate [extraorganism] <=> Cyanate [periplasm]

38. D-cysteine transport via diffusion (extracellular to periplasm) (CYSDtex)
   cys-D [extraorganism] <=> cys-D [periplasm]

39. L-cysteine transport via diffusion (extracellular to periplasm) (CYStex)
   cys-L [extraorganism] <=> cys-L [periplasm]

40. Cytidine transport via diffusion (extracellular to periplasm) (CYTDtex)
   Cytidine [extraorganism] <=> Cytidine [periplasm]

41. D-Alanine transport via diffusion (extracellular to periplasm) (DALAtex)
   ala-D [extraorganism] <=> ala-D [periplasm]

42. 1,5-Diaminopentane transport via diffusion (extracellular to periplasm) (DAPtex)
   1,5-Diaminopentane [extraorganism] <=> 1,5-Diaminopentane [periplasm]

43. Decanoate transport via diffusion (extracellular to periplasm) (DCAtex)
   Decanoate (n-C10:0) [extraorganism] <=> Decanoate (n-C10:0) [periplasm]

44. 2-dehydro-3-deoxy-D-gluconate transport via diffusion (extracellular to periplasm) (DDGLCNtex)
   2-Dehydro-3-deoxy-D-gluconate [extraorganism] <=> 2-Dehydro-3-deoxy-D-gluconate [periplasm]

45. Deoxyguanosine transport via diffusion (extracellular to periplasm) (DGSNtex)
   Deoxyguanosine [extraorganism] <=> Deoxyguanosine [periplasm]

46. Dihydroxyacetone transport via diffusion (extracellular to periplasm) (DHAtex)
   Dihydroxyacetone [extraorganism] <=> Dihydroxyacetone [periplasm]

47. Deoxyinosine transport via diffusion (extracellular to periplasm) (DINStex)
   Deoxyinosine [extraorganism] <=> Deoxyinosine [periplasm]

48. Dimethyl sulfoxide transport via diffusion (extracellular to periplasm) (DMSOtex)
   Dimethyl sulfoxide [extraorganism] <=> Dimethyl sulfoxide [periplasm]

49. Dimethyl sulfide transport via diffusion (extracellular to periplasm) (DMStex)
   Dimethyl sulfide [extraorganism] <=> Dimethyl sulfide [periplasm]

50. Dopamine transport via diffusion (extracellular to periplasm) (DOPAtex)
   Dopamine [extraorganism] <=> Dopamine [periplasm]

51. D-serine transport via diffusion (extracellular to periplasm) (DSERtex)
   ser-D [extraorganism] <=> ser-D [periplasm]

52. DUMP transport via diffusion (extracellular to periplasm) (DUMPtex)
   DUMP C9H11N2O8P [extraorganism] <=> DUMP C9H11N2O8P [periplasm]

53. Ethanolamine transport via diffusion (extracellular) (ETHAtex)
   Ethanolamine [extraorganism] <=> Ethanolamine [periplasm]

54. Ethanesulfonate transport via diffusion (extracellular to periplasm) (ETHSO3tex)
   Ethanesulfonate [extraorganism] <=> Ethanesulfonate [periplasm]

55. Ethanol transport via diffusion (extracellular to periplasm) (ETOHtex)
   Ethanol [extraorganism] <=> Ethanol [periplasm]

56. Fructose 6-phosphate transport via diffusion (extracellular to periplasm) (F6Ptex)
   D-Fructose 6-phosphate [extraorganism] <=> D-Fructose 6-phosphate [periplasm]

57. Formaldehyde transport via diffusion (extracellular to periplasm) (FALDtex)
   Formaldehyde [extraorganism] <=> Formaldehyde [periplasm]

58. Iron (II) transport via diffusion (extracellular to periplasm) (FE2tex)
   Fe2+ [extraorganism] <=> Fe2+ [periplasm]

59. Iron (III) transport via diffusion (extracellular to periplasm) (FE3tex)
   Iron (Fe3+) [extraorganism] <=> Iron (Fe3+) [periplasm]

60. Formate transport via diffusion (extracellular to periplasm) (FORtex)
   Formate [extraorganism] <=> Formate [periplasm]

61. Fructoselysine transporter via diffusion (extracellular) (FRULYStex)
   Fructoselysine [extraorganism] <=> Fructoselysine [periplasm]

62. D-fructose transport via diffusion (extracellular to periplasm) (FRUtex)
   D-Fructose [extraorganism] <=> D-Fructose [periplasm]

63. L-fucose transport via diffusion (extracellular to periplasm) (FUCtex)
   fuc-L [extraorganism] <=> fuc-L [periplasm]

64. D-glucose 1-phosphate transport via diffusion (G1Ptex)
   D-Glucose 1-phosphate [extraorganism] <=> D-Glucose 1-phosphate [periplasm]

65. Glycero-3-phosphocholine transport via diffusion (extracellular to periplasm) (G3PCtex)
   Sn-Glycero-3-phosphocholine [extraorganism] <=> Sn-Glycero-3-phosphocholine [periplasm]

66. Glycerophosphserine transport via diffusion (extracellular to periplasm) (G3PStex)
   Glycerophosphoserine [extraorganism] <=> Glycerophosphoserine [periplasm]

67. Beta D-galactose transport via diffusion (extracellular to periplasm) (GALBDtex)
   gal-bD [extraorganism] <=> gal-bD [periplasm]

68. L-galactonate transport via diffusion (extracellular to periplasm) (GALCTNLtex)
   galctn-L [extraorganism] <=> galctn-L [periplasm]

69. D-galactonate transport via diffusion (extracellular to periplasm) (GALCTNtex)
   galctn-D [extraorganism] <=> galctn-D [periplasm]

70. D-galactarte transport via diffusion (extracellular to periplasm) (GALCTtex)
   galct-D [extraorganism] <=> galct-D [periplasm]

71. Galactitol transport via diffusion (extracellular to periplasm) (GALTtex)
   Galactitol [extraorganism] <=> Galactitol [periplasm]

72. D-galactose transport via diffusion (extracellular to periplasm) (GALtex)
   D-Galactose [extraorganism] <=> D-Galactose [periplasm]

73. D-glucosamine 6-phosphate transport via diffusion (extracellular to periplasm) (GAMAN6Ptex)
   D-Glucosamine 6-phosphate [extraorganism] <=> D-Glucosamine 6-phosphate [periplasm]

74. D-glucosamine transport via diffusion (extracellular to periplasm) (GAMtex)
   D-Glucosamine [extraorganism] <=> D-Glucosamine [periplasm]

75. Gamma-butyrobetaine transport via diffusion (extracellular to periplasm) (GBBTNtex)
   Gamma-butyrobetaine [extraorganism] <=> Gamma-butyrobetaine [periplasm]

76. D-gluconate transport via diffusion (extracellular to periplasm) (GLCNtex)
   D-Gluconate [extraorganism] <=> D-Gluconate [periplasm]

77. D-glucarate transport via diffusion (extracellular to periplasm) (GLCRtex)
   D-Glucarate [extraorganism] <=> D-Glucarate [periplasm]

78. D-glucuronat transport via diffusion (extracellular to periplasm) (GLCURtex)
   D-Glucuronate [extraorganism] <=> D-Glucuronate [periplasm]

79. Glucose transport via diffusion (extracellular to periplasm) (GLCtex)
   glc-D [extraorganism] <=> glc-D [periplasm]

80. L-glutamine transport via diffusion (extracellular to periplasm) (GLNtex)
   gln-L [extraorganism] <=> gln-L [periplasm]

81. Glyceraldehyde transport via diffusion (extracellular to periplasm) (GLYALDtex)
   D-Glyceraldehyde [extraorganism] <=> D-Glyceraldehyde [periplasm]

82. Glycine betaine transport via diffusion (extracellular to periplasm) (GLYBtex)
   Glycine betaine [extraorganism] <=> Glycine betaine [periplasm]

83. Glycerol-3-phosphate transport via diffusion (extracellular to periplasm) (GLYC3Ptex)
   Glycerol 3-phosphate [extraorganism] <=> Glycerol 3-phosphate [periplasm]

84. D-glycerate transport via diffusion (extracellular to periplasm) (GLYCAtex)
   (R)-Glycerate [extraorganism] <=> (R)-Glycerate [periplasm]

85. Glycolate transport via diffusion (extracellular to periplasm) (GLYCLTtex)
   Glycolate C2H3O3 [extraorganism] <=> Glycolate C2H3O3 [periplasm]

86. Glycerol transport via diffusion (extracellular to periplasm) (GLYCtex)
   Glycerol [extraorganism] <=> Glycerol [periplasm]

87. GMP transport via diffusion (extracellular to periplasm) (GMPtex)
   GMP C10H12N5O8P [extraorganism] <=> GMP C10H12N5O8P [periplasm]

88. Guanosine transport via diffusion (extracellular to periplasm) (GSNtex)
   Guanosine [extraorganism] <=> Guanosine [periplasm]

89. GTP transport via diffusion (extracellular to periplasm) (GTPtex)
   GTP C10H12N5O14P3 [extraorganism] <=> GTP C10H12N5O14P3 [periplasm]

90. Hydrogen peroxide transport via diffusion (external) (H2O2tex)
   Hydrogen peroxide [extraorganism] <=> Hydrogen peroxide [periplasm]

91. H2O transport via diffusion (extracellular to periplasm) (H2Otex)
   H2O [extraorganism] <=> H2O [periplasm]

92. H2s transport via diffusion (extracellular to periplasm) (H2Stex)
   Hydrogen sulfide [extraorganism] <=> Hydrogen sulfide [periplasm]

93. L-histidine transport via diffusion (extracellular to periplasm) (HIStex)
   his-L [extraorganism] <=> his-L [periplasm]

94. L-homoserine transport via diffusion (extracellular to periplasm) (HOMtex)
   hom-L [extraorganism] <=> hom-L [periplasm]

95. L-idonate transport via diffusion (extracellular to periplasm) (IDONtex)
   idon-L [extraorganism] <=> idon-L [periplasm]

96. L-isoleucine transport via diffusion (extracellular to periplasm) (ILEtex)
   ile-L [extraorganism] <=> ile-L [periplasm]

97. IMP transport via diffusion (extracellular to periplasm) (IMPtex)
   IMP C10H11N4O8P [extraorganism] <=> IMP C10H11N4O8P [periplasm]

98. Inositol transport via diffusion (extracellular to periplasm) (INSTtex)
   Myo-Inositol [extraorganism] <=> Myo-Inositol [periplasm]

99. Isethionate transport via diffusion (extracellular to periplasm) (ISETACtex)
   Isethionic acid [extraorganism] <=> Isethionic acid [periplasm]

100. Lactose transport via diffusion (extracellular to periplasm) (LCTStex)
   Lactose C12H22O11 [extraorganism] <=> Lactose C12H22O11 [periplasm]

101. L-leucine transport via diffusion (extracellular to periplasm) (LEUtex)
   leu-L [extraorganism] <=> leu-L [periplasm]

102. L-lysine transport via diffusion (extracellular to periplasm) (LYStex)
   lys-L [extraorganism] <=> lys-L [periplasm]

103. L-Lyxose transport via diffusion (extracellular to periplasm) (LYXtex)
   lyx-L [extraorganism] <=> lyx-L [periplasm]

104. D-Malate transport via diffusion (extracellular to periplasm) (MALDtex)
   mal-D [extraorganism] <=> mal-D [periplasm]

105. Malate transport via diffusion (extracellular to periplasm) (MALtex)
   mal-L [extraorganism] <=> mal-L [periplasm]

106. 2-O-alpha-mannosyl-D-glycerate transport via diffusion (extracellular to periplasm) (MANGLYCtex)
   2(alpha-D-Mannosyl)-D-glycerate [extraorganism] <=> 2(alpha-D-Mannosyl)-D-glycerate [periplasm]

107. D-mannose transport via diffusion (extracellular to periplasm) (MANtex)
   D-Mannose [extraorganism] <=> D-Mannose [periplasm]

108. Melibiose transport via diffusion (extracellular to periplasm) (MELIBtex)
   Melibiose C12H22O11 [extraorganism] <=> Melibiose C12H22O11 [periplasm]

109. D-methionine transport via diffusion (extracellular to periplasm) (METDtex)
   met-D [extraorganism] <=> met-D [periplasm]

110. L-methionine S-oxide diffusion (extracellular) (METSOX1tex)
   metsox-S-L [extraorganism] <=> metsox-S-L [periplasm]

111. L-methionine R-oxide diffusion (extracellular) (METSOX2tex)
   metsox-R-L [extraorganism] <=> metsox-R-L [periplasm]

112. Magnesium (Mg+2) transport via diffusion (extracellular to periplasm) (MG2tex)
   Magnesium [extraorganism] <=> Magnesium [periplasm]

113. S-methyl-L-methionine transport via diffusion (extracellular to periplasm) (MMETtex)
   S-Methyl-L-methionine [extraorganism] <=> S-Methyl-L-methionine [periplasm]

114. Methanesulfonate transport via diffusion (extracellular to periplasm) (MSO3tex)
   Methanesulfonate [extraorganism] <=> Methanesulfonate [periplasm]

115. Sodium transport via diffusion (extracellular to periplasm) (NAtex)
   Sodium [extraorganism] <=> Sodium [periplasm]

116. Nickel transport via diffusion (extracellular to periplasm) (NI2tex)
   Nickel [extraorganism] <=> Nickel [periplasm]

117. Superoxide anion transport via diffusion (extracellular to periplasm) (O2Stex)
   Superoxide anion [extraorganism] <=> Superoxide anion [periplasm]

118. Oxygen transport via diffusion (extracellular to periplasm) (O2tex)
   O2 [extraorganism] <=> O2 [periplasm]

119. Octanoate transport via diffusion (extracellular to periplasm) (OCTAtex)
   Octanoate (n-C8:0) [extraorganism] <=> Octanoate (n-C8:0) [periplasm]

120. Ornithine transport via diffusion (extracellular to periplasm) (ORNtex)
   Ornithine [extraorganism] <=> Ornithine [periplasm]

121. L-phenylalanine transport via diffusion (extracellular to periplasm) (PHEtex)
   phe-L [extraorganism] <=> phe-L [periplasm]

122. Pantothenate transport via diffusion (extracellular to periplasm) (PNTOtex)
   (R)-Pantothenate [extraorganism] <=> (R)-Pantothenate [periplasm]

123. Propanal transport via diffusion (extracellular to periplasm) (PPALtex)
   Propanal [extraorganism] <=> Propanal [periplasm]

124. Propionate transport via diffusion (PPAtex)
   Propionate (n-C3:0) [extraorganism] <=> Propionate (n-C3:0) [periplasm]

125. 3-phenylpropionate transport via diffusion (extracellular to periplasm) (PPPNtex)
   Phenylpropanoate [extraorganism] <=> Phenylpropanoate [periplasm]

126. Phosphonate transport via diffusion (extracellular to periplasm) (PPTtex)
   Phosphonate [extraorganism] <=> Phosphonate [periplasm]

127. Phospho-L-serine transport via diffusion (extracellular to periplasm) (PSERtex)
   pser-L [extraorganism] <=> pser-L [periplasm]

128. Putrescine transport via diffusion (extracellular to periplasm) (PTRCtex)
   Putrescine [extraorganism] <=> Putrescine [periplasm]

129. Pyruvate transport via diffusion (extracellular to periplasm) (PYRtex)
   Pyruvate [extraorganism] <=> Pyruvate [periplasm]

130. Ribose 5-phosphate transport via diffusion (extracellular to periplasm) (R5Ptex)
   Alpha-D-Ribose 5-phosphate [extraorganism] <=> Alpha-D-Ribose 5-phosphate [periplasm]

131. Ribose transport via diffusion (extracellular to periplasm) (RIBtex)
   rib-D [extraorganism] <=> rib-D [periplasm]

132. L-rhamnose transport via diffusion (extracellular to periplasm) (RMNtex)
   L-Rhamnose [extraorganism] <=> L-Rhamnose [periplasm]

133. D-sorbitol transport via diffusion (extracellular to periplasm) (SBTtex)
   sbt-D [extraorganism] <=> sbt-D [periplasm]

134. Sulfate transport via diffusion (extracellular to periplasm) (SO4tex)
   Sulfate [extraorganism] <=> Sulfate [periplasm]

135. Sucrose transport transport via diffusion (extracellular to periplasm) (SUCRtex)
   Sucrose C12H22O11 [extraorganism] <=> Sucrose C12H22O11 [periplasm]

136. Sulfoaceate transport via diffusion (extracellular to periplasm) (SULFACtex)
   Sulfoacetate [extraorganism] <=> Sulfoacetate [periplasm]

137. Phospho-L-threonine transport via diffusion (extracellular to periplasm) (THRPtex)
   L-Threonine O-3-phosphate [extraorganism] <=> L-Threonine O-3-phosphate [periplasm]

138. L-threonine transport via diffusion (extracellular to periplasm) (THRtex)
   thr-L [extraorganism] <=> thr-L [periplasm]

139. Thymine transport via diffusion (extracellular to periplasm) (THYMtex)
   Thymine C5H6N2O2 [extraorganism] <=> Thymine C5H6N2O2 [periplasm]

140. Trimethylamine N-oxide transport via diffusion (extracellular to periplasm) (TMAOtex)
   Trimethylamine N-oxide [extraorganism] <=> Trimethylamine N-oxide [periplasm]

141. Trimethylamine transport via diffusion (extracellular to periplasm) (TMAtex)
   Trimethylamine [extraorganism] <=> Trimethylamine [periplasm]

142. Trehalose transport via diffusion (extracellular to periplasm) (TREtex)
   Trehalose [extraorganism] <=> Trehalose [periplasm]

143. L-tryptophan transport via diffusion (extracellular to periplasm) (TRPtex)
   trp-L [extraorganism] <=> trp-L [periplasm]

144. Tungstate transport via diffusion (extracellular to periplasm) (TUNGStex)
   Tungstate [extraorganism] <=> Tungstate [periplasm]

145. UDP-N-acetyl-D-galactosamine transport via diffusion (extracellular to periplasm) (UDPACGALtex)
   UDP-N-acetyl-D-galactosamine [extraorganism] <=> UDP-N-acetyl-D-galactosamine [periplasm]

146. UDPgalactose transport via diffusion (extracellular to periplasm) (UDPGALtex)
   UDPgalactose [extraorganism] <=> UDPgalactose [periplasm]

147. UDP-D-glucuronate transport via diffusion (extracellular to periplasm) (UDPGLCURtex)
   UDP-D-glucuronate [extraorganism] <=> UDP-D-glucuronate [periplasm]

148. UDPglucose transport via diffusion (extracellular to periplasm) (UDPGtex)
   UDPglucose [extraorganism] <=> UDPglucose [periplasm]

149. UMP transport via diffusion (extracellular to periplasm) (UMPtex)
   UMP C9H11N2O9P [extraorganism] <=> UMP C9H11N2O9P [periplasm]

150. Uracil transport via diffusion (extracellular to periplasm) (URAtex)
   Uracil [extraorganism] <=> Uracil [periplasm]

151. Urea transport via diffusion (extracellular to periplasm) (UREAtex)
   Urea CH4N2O [extraorganism] <=> Urea CH4N2O [periplasm]

152. L-valine transport via diffusion (extracellular to periplasm) (VALtex)
   val-L [extraorganism] <=> val-L [periplasm]

153. Xanthine transport via diffusion (extracellular to periplasm) (XANtex)
   Xanthine [extraorganism] <=> Xanthine [periplasm]

154. L-xylulose transport via diffusion (extracellular to periplasm) (XYLUtex)
   xylu-L [extraorganism] <=> xylu-L [periplasm]

155. Zinc (Zn+2) transport via diffusion (extracellular to periplasm) (Zn2tex)
   Zinc [extraorganism] <=> Zinc [periplasm]